Caulobacter_crescentus_CB15_SEED_model (yw595/SEED): Mevalonate Branch of Isoprenoid Biosynthesis
Organism: Caulobacter vibrioides CB15
9 reactions and 6 genes.

1. 1-Deoxy-D-xylulose-5-phosphate pyruvate-lyase (carboxylating) (rxn03909), EC 2.2.1.7
   Pyruvate + H+ + Glyceraldehyde3-phosphate → CO2 + 1-deoxy-D-xylulose5-phosphate  (cytosol)
   Genes: peg.2051

2. 1-Deoxy-D-xylulose-5-phosphate isomeroreductase (rxn03958), EC 1.1.1.267
   NADP + 2-C-methyl-D-erythritol4-phosphate ⇌ NADPH + H+ + 1-deoxy-D-xylulose5-phosphate  (cytosol)
   Genes: peg.1904

3. isopentenyl-diphosphate:NAD(P)+ oxidoreductase (rxn04113), EC 1.17.1.2
   NADPH + H+ + 1-Hydroxy-2-methyl-2-butenyl 4-diphosphate → H2O + NADP + Isopentenyldiphosphate  (cytosol)
   Genes: peg.3335

4. di-trans,poly-cis-Decaprenyl-diphosphate:isopentenyl-diphosphate (rxn04308), EC 2.5.1.31
   7 Isopentenyldiphosphate + trans,trans,cis-Geranylgeranyl diphosphate → 7 PPi + Bactoprenyl diphosphate  (cytosol)
   Genes: peg.1906

5. Farnesyl diphosphate:Isopentenyl diphosphate farnesyl transferase (rxn03843), EC 2.5.1.-
   Isopentenyldiphosphate + Farnesyldiphosphate → PPi + trans,trans,cis-Geranylgeranyl diphosphate  (cytosol)
   Genes: peg.1906

6. dimethyallyl diphosphate:NADP+ oxidoreductase (rxn04996), EC 1.17.1.2
   NADPH + H+ + 1-Hydroxy-2-methyl-2-butenyl 4-diphosphate → H2O + NADP + DMAPP  (cytosol)
   Genes: peg.3335

7. CTP: 2-C-Methyl-D-erythritol 4-phosphate cytidylyltransferase (rxn03907), EC 2.7.7.60
   CTP + 2-C-methyl-D-erythritol4-phosphate ⇌ PPi + 4--cytidine5-diphospho-2-C-methyl-D-erythritol  (cytosol)
   Genes: peg.1726

8. ATP: 4-(Cytidine 5'-diphospho)-2-C-methyl-D-erythritol (rxn03908), EC 2.7.1.148
   ATP + 4--cytidine5-diphospho-2-C-methyl-D-erythritol ⇌ ADP + 2-phospho-4--cytidine5-diphospho-2-C-methyl-D-erythritol  (cytosol)
   Genes: peg.1329

9. 2-Phospho-4-(cytidine 5'-diphospho)-2-C-methyl-D-erythritol (rxn03910), EC 4.6.1.12
   2-phospho-4--cytidine5-diphospho-2-C-methyl-D-erythritol ⇌ CMP + 2-C-methyl-D-erythritol2-4-cyclodiphosphate  (cytosol)
   Genes: peg.1726

Genes: peg.1726, peg.1329, peg.1906, peg.2051, peg.3335, peg.1904